Pantothenate and CoA biosynthesis in Syntrophomonas wolfei subsp. wolfei (strain DSM 2245B / Goettingen)
Subsystem of Path2Models BMID000000140261, a genome-scale metabolic model of Syntrophomonas wolfei subsp. wolfei (strain DSM 2245B / Goettingen). It holds 18 reactions and 14 genes.
The model assigns no subsystems; reactions are grouped by the KEGG pathway of their KEGG reaction, so a group may be only a fragment of its pathway. Arrows are two-way because the pipeline did not curate directions.

1. pyruvate:pyruvate acetaldehydetransferase (decarboxylating) (MNXR392_i), EC 2.2.1.6, 4.1.3.18
   H(+) + 2 pyruvate ⇌ CO(2) + 2-acetyllactate  (intracellular)
   Genes: Swol_2145 or Swol_2146
   KEGG R00006, R00226

2. 2,3-Dihydroxy-3-methylbutanoate:NADP+ oxidoreductase (isomerizing) (MNXR3145_i), EC 1.1.1.86
   H(+) + 2-acetyllactate + NADPH ⇌ NADP(+) + 2,3-dihydroxy-3-methylbutanoate  (intracellular)
   Genes: Swol_2144
   KEGG R03051, R04439

3. 2,3-Dihydroxy-3-methylbutanoate hydro-lyase (MNXR1535_i), EC 4.2.1.9
   2,3-dihydroxy-3-methylbutanoate ⇌ H2O + 3-methyl-2-oxobutanoate  (intracellular)
   Genes: Swol_2147
   KEGG R01209, R04441

4. L-Valine:2-oxoglutarate aminotransferase (MNXR32586_i), EC 2.6.1.42, 2.6.1.6
   3-methyl-2-oxobutanoate + L-glutamate ⇌ L-valine zwitterion + 2-oxoglutarate  (intracellular)
   Genes: Swol_2148
   KEGG R01214

5. 5,10-Methylenetetrahydrofolate:3-methyl-2-oxobutanoate hydroxymethyltransferase (MNXR3626_i), EC 2.1.2.11
   (6R)-5,10-methylenetetrahydrofolate + H2O + 3-methyl-2-oxobutanoate ⇌ (6S)-5,6,7,8-tetrahydrofolate + 2-dehydropantoate  (intracellular)
   Genes: Swol_0101
   KEGG R01226

6. L-aspartate 1-carboxy-lyase (beta-alanine-forming) (MNXR855_i), EC 4.1.1.11, 4.1.1.15
   H(+) + L-aspartate(1-) ⇌ CO(2) + beta-alanine zwitterion  (intracellular)
   Genes: Swol_0103
   KEGG R00489

7. (R)-Pantoate:beta-alanine ligase (AMP-forming) (MNXR4088_i), EC 6.3.2.1
   H(+) + diphosphate(3-) + AMP + (R)-pantothenate ⇌ beta-alanine zwitterion + ATP + (R)-pantoate  (intracellular)
   Genes: Swol_0102
   KEGG R02473

8. Pantothenate amidohydrolase (MNXR6078_i), EC 3.5.1.22
   H2O + (R)-pantothenate ⇌ beta-alanine zwitterion + (R)-pantoate  (intracellular)
   Genes: Swol_0102
   KEGG R02474

9. N-[(R)-4'-Phosphopantothenoyl]-L-cysteine carboxy-lyase (MNXR4382_i), EC 4.1.1.36
   H(+) + N-[(R)-4-phosphonatopantothenoyl]-L-cysteinate ⇌ CO(2) + D-pantetheine 4'-phosphate  (intracellular)
   Genes: Swol_1235
   KEGG R03269

10. ATP:pantothenate 4'-phosphotransferase (MNXR5843_i), EC 2.7.1.33, 2.7.1.34
   H(+) + D-pantetheine 4'-phosphate + ADP ⇌ pantetheine + ATP  (intracellular)
   Genes: Swol_0109
   KEGG R02971

11. ATP:pantetheine-4'-phosphate adenylyltransferase (MNXR4514_i), EC 2.7.7.3
   H(+) + ATP + D-pantetheine 4'-phosphate ⇌ diphosphate(3-) + 3'-dephospho-CoA(2-)  (intracellular)
   Genes: Swol_0699
   KEGG R03035

12. ATP:dephospho-CoA 3'-phosphotransferase (MNXR1772_i), EC 2.7.1.24
   H(+) + CoA + ADP ⇌ ATP + 3'-dephospho-CoA(2-)  (intracellular)
   Genes: Swol_2014
   KEGG R00130

13. Dephospho-CoA nucleotidohydrolase (MNXR1773_i), EC 3.6.1.9
   H2O + 3'-dephospho-CoA(2-) ⇌ 2 H(+) + AMP + D-pantetheine 4'-phosphate  (intracellular)
   Genes: Swol_0699
   KEGG R03036

14. (R)-4'-Phosphopantothenate:L-cysteine ligase (MNXR4401_i), EC 6.3.2.5
   H(+) + diphosphate(3-) + AMP + N-[(R)-4-phosphonatopantothenoyl]-L-cysteinate ⇌ ATP + (R)-4'-phosphopantothenate + L-cysteine zwitterion  (intracellular)
   Genes: Swol_1235
   KEGG R04230

15. (R)-4'-Phosphopantothenate:L-cysteine ligase (MNXR4400_i), EC 6.3.2.5
   (R)-4'-phosphopantothenate + L-cysteine zwitterion + CTP(3-) ⇌ H(+) + diphosphate(3-) + CMP + N-[(R)-4-phosphonatopantothenoyl]-L-cysteinate  (intracellular)
   Genes: Swol_1235
   KEGG R04231

16. ATP:pantothenate 4'-phosphotransferase (MNXR15661_i), EC 2.7.1.33
   H(+) + N-[(R)-4-phosphonatopantothenoyl]-L-cysteinate + ADP ⇌ ATP + N-[(R)-pantothenoyl]-L-cysteinate  (intracellular)
   Genes: Swol_0109
   KEGG R04391

17. ATP:pantothenate 4'-phosphotransferase (MNXR4362_i), EC 2.7.1.33
   H(+) + (R)-4'-phosphopantothenate + ADP ⇌ ATP + (R)-pantothenate  (intracellular)
   Genes: Swol_0109
   KEGG R03018

18. CoA:apo-[acyl-carrier-protein] pantetheinephosphotransferase (MNXR35618_i), EC 2.7.8.-, 2.7.8.7
   CoA + apo-[acyl-carrier protein] ⇌ adenosine 3',5'-bisphosphate + holo-[acyl-carrier protein]  (intracellular)
   Genes: Swol_1885 or Swol_1085
   KEGG R01625

Genes: Swol_2148, Swol_2147, Swol_2145, Swol_2146, Swol_0102, Swol_0103, Swol_2014, Swol_1885, Swol_1085, Swol_0109, Swol_1235, Swol_0101, Swol_2144, Swol_0699